Path2Models BMID000000140311: genome-scale metabolic model of Methanothermus fervidus (strain ATCC 43054 / DSM 2088 / JCM 10308 / V24 S)
Generated automatically from KEGG and MetaCyc with the SuBliMinaL Toolbox for the Path2Models project (PMID 24180668). The file also holds 873 placeholder transport steps without genes, one for each metabolite, which are not listed.

The model has 800 reactions, 1686 metabolites and 818 genes. Metabolites by compartment: intracellular 827, extracellular 826, biomass 33.
The model assigns no subsystems; reactions are grouped by the KEGG pathway of their KEGG reaction, so a group may be only a fragment of its pathway. Arrows are two-way because the pipeline did not curate directions.

Subsystems (reactions, genes):
- Reactions with no subsystem: 244, 206
- Purine metabolism: 65, 89
- Pyrimidine metabolism: 48, 62
- Methane metabolism: 47, 139
- Porphyrin and chlorophyll metabolism: 37, 61
- Phenylalanine, tyrosine and tryptophan biosynthesis: 30, 39
- Pyruvate metabolism: 29, 42
- Glycolysis / Gluconeogenesis: 28, 41
- Arginine and proline metabolism: 27, 34
- Aminoacyl-tRNA biosynthesis: 27, 45
- Valine, leucine and isoleucine biosynthesis: 24, 25
- Citrate cycle (TCA cycle): 23, 35
- Carbon fixation pathways in prokaryotes: 21, 44
- Alanine, aspartate and glutamate metabolism: 21, 33
- Cysteine and methionine metabolism: 20, 23
- Glycine, serine and threonine metabolism: 17, 29
- Lysine biosynthesis: 17, 23
- Valine, leucine and isoleucine degradation: 15, 20
- Riboflavin metabolism: 14, 21
- Nicotinate and nicotinamide metabolism: 14, 15
- Carbon fixation in photosynthetic organisms: 13, 17
- Pentose phosphate pathway: 13, 19
- Amino sugar and nucleotide sugar metabolism: 13, 18
- Terpenoid backbone biosynthesis: 13, 16
- Pantothenate and CoA biosynthesis: 12, 18
- Glyoxylate and dicarboxylate metabolism: 11, 18
- Fructose and mannose metabolism: 10, 12
- One carbon pool by folate: 10, 5
- Histidine metabolism: 10, 19
- Nitrogen metabolism: 9, 11
- Butanoate metabolism: 8, 19
- Thiamine metabolism: 8, 7
- Folate biosynthesis: 8, 6
- Streptomycin biosynthesis: 7, 13
- Propanoate metabolism: 6, 9
- C5-Branched dibasic acid metabolism: 6, 12
- Peptidoglycan biosynthesis: 6, 7
- Phenylalanine metabolism: 6, 7
- Selenocompound metabolism: 6, 6
- Inositol phosphate metabolism: 5, 6
- Ubiquinone and other terpenoid-quinone biosynthesis: 5, 6
- Tyrosine metabolism: 5, 3
- Glycerophospholipid metabolism: 5, 4
- Starch and sucrose metabolism: 4, 7
- Isoquinoline alkaloid biosynthesis: 4, 3
- Polyketide sugar unit biosynthesis: 4, 9
- D-Glutamine and D-glutamate metabolism: 4, 10
- Galactose metabolism: 3, 4
- Fatty acid degradation: 3, 2
- Benzoate degradation: 3, 3
- Cyanoamino acid metabolism: 3, 4
- Glucosinolate biosynthesis: 3, 2
- Biotin metabolism: 3, 2
- Taurine and hypotaurine metabolism: 3, 1
- Pentose and glucuronate interconversions: 2, 5
- Synthesis and degradation of ketone bodies: 2, 2
- Novobiocin biosynthesis: 2, 4
- Tropane, piperidine and pyridine alkaloid biosynthesis: 2, 4
- Vitamin B6 metabolism: 2, 3
- N-Glycan biosynthesis: 2, 4
- Ascorbate and aldarate metabolism: 1, 3
- Fatty acid elongation: 1, 1
- Lysine degradation: 1, 1
- Tryptophan metabolism: 1, 1
- Betalain biosynthesis: 1, 1
- Benzoxazinoid biosynthesis: 1, 3
- Biosynthesis of vancomycin group antibiotics: 1, 3
- Nitrotoluene degradation: 1, 10
- Various types of N-glycan biosynthesis: 1, 3
- Chloroalkane and chloroalkene degradation: 1, 1
- Aminobenzoate degradation: 1, 1
- beta-Alanine metabolism: 1, 1
- Sulfur metabolism: 1, 1
- Dioxin degradation: 1, 1
- Xylene degradation: 1, 1
- Butirosin and neomycin biosynthesis: 1, 2

Biomass reaction BIOMASS_REACTION: glycine + L-tyrosine zwitterion + L-aspartate(1-) + L-lysinium(1+) + L-threonine zwitterion + L-isoleucine zwitterion + L-leucine zwitterion + L-valine zwitterion + L-argininium(1+) + L-asparagine zwitterion + glutamate(1-) + L-glutamine zwitterion + L-proline + L-histidine zwitterion + L-alanine zwitterion + L-serine + L-cysteine zwitterion + L-methionine zwitterion + L-phenylalanine + L-tryptophan zwitterion + AMP + GMP(3-) + CMP + UMP(2-) + dAMP + dGMP(2-) + dCMP(2-) + dTMP + glycogen + ATP => ADP + phosphate + biomass